SRR9206439.asm1 (Gibbons-Lab/2021_microbiome_course_data): Sterol Biosynthesis
Organism: an organism or community that the file does not name
4 reactions and 1 gene.
The model file names no subsystems; reactions are grouped by the subsystem or pathway that their identifiers have in BiGG, VMH, KEGG or MetaCyc, so a group may be only a fragment of its pathway.

1. Hydroxymethylglutaryl CoA reductase (HMGCOAR), EC 1.1.1.34
   CoA + R Mevalonate + 2 NADP+ ⇌ 2 H+ + Hydroxymethylglutaryl CoA + 2 NADPH  (cytosol)

2. Mevalonate kinase  atp (MEVK1), EC 2.7.1.36
   ATP + R Mevalonate → R 5 Phosphomevalonate + ADP + H+  (cytosol)
   Genes: k141_42_12

3. Phosphomevalonate kinase (PMEVK), EC 2.7.4.2
   R 5 Phosphomevalonate + ATP → R 5 Diphosphomevalonate + ADP  (cytosol)

4. Diphosphomevalonate decarboxylase (DPMVD), EC 4.1.1.33
   R 5 Diphosphomevalonate + ATP → ADP + CO2 + Isopentenyl diphosphate + Phosphate  (cytosol)